Macromolecule biosynthesis in Listeria monocytogenes EGD
Subsystem of Listeria_monocytogenes_EGD-e_SEED_model (yw595/SEED), a genome-scale metabolic model of Listeria monocytogenes EGD. It holds 3 reactions and 117 genes.

1. Protein biosynthesis
   -> Protein biosynthesis  (cytosol)
   Genes: (peg.1746 and peg.1747 and peg.1748 and peg.226 and peg.2644 and peg.2645 and peg.1213 and peg.1214 and peg.1775 and peg.1776 and peg.2538 and peg.1887 and peg.1551 and peg.2189 and peg.1588 and peg.1590 and peg.1461 and peg.217 and peg.1815 and peg.2845 and peg.2595 and peg.2597 and peg.2598 and peg.2599 and peg.1808 and peg.1650 and peg.1652 and peg.481 and peg.2736 and peg.1311 and peg.44 and peg.46 and peg.2010 and peg.175 and peg.1450 and peg.1451 and peg.1511 and peg.1512 and peg.1496 and peg.247 and peg.248 and peg.249 and peg.1544 and peg.2586 and peg.2587 and peg.1322 and peg.1472 and peg.53 and peg.2551 and peg.1779 and peg.1789 and peg.242 and peg.1873 and peg.235 and peg.237 and peg.1532 and peg.1534) or (peg.1746 and peg.1747 and peg.1748 and peg.226 and peg.2644 and peg.2645 and peg.1213 and peg.1214 and peg.1775 and peg.1776 and peg.2538 and peg.1887 and peg.1551 and peg.2189 and peg.1588 and peg.1590 and peg.1461 and peg.217 and peg.1815 and peg.2845 and peg.2595 and peg.2597 and peg.2598 and peg.2599 and peg.1808 and peg.1650 and peg.1652 and peg.2038 and peg.2736 and peg.1311 and peg.44 and peg.46 and peg.2010 and peg.175 and peg.1450 and peg.1451 and peg.1511 and peg.1512 and peg.1496 and peg.247 and peg.248 and peg.249 and peg.1544 and peg.2586 and peg.2587 and peg.1322 and peg.1472 and peg.53 and peg.2551 and peg.1779 and peg.1789 and peg.242 and peg.1873 and peg.235 and peg.237 and peg.1532 and peg.1534) or (peg.1746 and peg.1747 and peg.1748 and peg.226 and peg.2644 and peg.2645 and peg.1213 and peg.1214 and peg.1775 and peg.1776 and peg.2538 and peg.1887 and peg.1551 and peg.2189 and peg.1588 and peg.1590 and peg.1461 and peg.217 and peg.1815 and peg.2845 and peg.2595 and peg.2597 and peg.2598 and peg.2599 and peg.1808 and peg.1650 and peg.1652 and peg.481 and peg.2736 and peg.1311 and peg.44 and peg.46 and peg.2010 and peg.175 and peg.1450 and peg.1451 and peg.1511 and peg.1512 and peg.1496 and peg.247 and peg.248 and peg.249 and peg.1544 and peg.2586 and peg.2587 and peg.1322 and peg.1472 and peg.53 and peg.2551 and peg.1779 and peg.1789 and peg.1327 and peg.1873 and peg.235 and peg.237 and peg.1532 and peg.1534) or (peg.1746 and peg.1747 and peg.1748 and peg.226 and peg.2644 and peg.2645 and peg.1213 and peg.1214 and peg.1775 and peg.1776 and peg.2538 and peg.1887 and peg.1551 and peg.2189 and peg.1588 and peg.1590 and peg.1461 and peg.217 and peg.1815 and peg.2845 and peg.2595 and peg.2597 and peg.2598 and peg.2599 and peg.1808 and peg.1650 and peg.1652 and peg.2038 and peg.2736 and peg.1311 and peg.44 and peg.46 and peg.2010 and peg.175 and peg.1450 and peg.1451 and peg.1511 and peg.1512 and peg.1496 and peg.247 and peg.248 and peg.249 and peg.1544 and peg.2586 and peg.2587 and peg.1322 and peg.1472 and peg.53 and peg.2551 and peg.1779 and peg.1789 and peg.1327 and peg.1873 and peg.235 and peg.237 and peg.1532 and peg.1534) or (peg.1746 and peg.1747 and peg.1748 and peg.226 and peg.2644 and peg.2645 and peg.1213 and peg.1214 and peg.1775 and peg.1776 and peg.2538 and peg.1887 and peg.1551 and peg.2189 and peg.1588 and peg.1590 and peg.1461 and peg.217 and peg.1815 and peg.2845 and peg.2595 and peg.2597 and peg.2598 and peg.2599 and peg.1808 and peg.1650 and peg.1652 and peg.481 and peg.2736 and peg.1311 and peg.44 and peg.46 and peg.2010 and peg.175 and peg.1450 and peg.1451 and peg.1511 and peg.1512 and peg.1496 and peg.247 and peg.248 and peg.249 and peg.1544 and peg.2586 and peg.2587 and peg.1322 and peg.1472 and peg.53 and peg.2551 and peg.1779 and peg.1789 and peg.242 and peg.2603 and peg.2604 and peg.2605 and peg.2606 and peg.2607 and peg.2608 and peg.2609 and peg.2610 and peg.2611 and peg.2612 and peg.2613 and peg.2614 and peg.2615 and peg.2616 and peg.2617 and peg.2618 and peg.2619 and peg.2620 and peg.2621 and peg.2622 and peg.2623 and peg.235 and peg.237 and peg.1532 and peg.1534) or (peg.1746 and peg.1747 and peg.1748 and peg.226 and peg.2644 and peg.2645 and peg.1213 and peg.1214 and peg.1775 and peg.1776 and peg.2538 and peg.1887 and peg.1551 and peg.2189 and peg.1588 and peg.1590 and peg.1461 and peg.217 and peg.1815 and peg.2845 and peg.2595 and peg.2597 and peg.2598 and peg.2599 and peg.1808 and peg.1650 and peg.1652 and peg.2038 and peg.2736 and peg.1311 and peg.44 and peg.46 and peg.2010 and peg.175 and peg.1450 and peg.1451 and peg.1511 and peg.1512 and peg.1496 and peg.247 and peg.248 and peg.249 and peg.1544 and peg.2586 and peg.2587 and peg.1322 and peg.1472 and peg.53 and peg.2551 and peg.1779 and peg.1789 and peg.242 and peg.2603 and peg.2604 and peg.2605 and peg.2606 and peg.2607 and peg.2608 and peg.2609 and peg.2610 and peg.2611 and peg.2612 and peg.2613 and peg.2614 and peg.2615 and peg.2616 and peg.2617 and peg.2618 and peg.2619 and peg.2620 and peg.2621 and peg.2622 and peg.2623 and peg.235 and peg.237 and peg.1532 and peg.1534) or (peg.1746 and peg.1747 and peg.1748 and peg.226 and peg.2644 and peg.2645 and peg.1213 and peg.1214 and peg.1775 and peg.1776 and peg.2538 and peg.1887 and peg.1551 and peg.2189 and peg.1588 and peg.1590 and peg.1461 and peg.217 and peg.1815 and peg.2845 and peg.2595 and peg.2597 and peg.2598 and peg.2599 and peg.1808 and peg.1650 and peg.1652 and peg.481 and peg.2736 and peg.1311 and peg.44 and peg.46 and peg.2010 and peg.175 and peg.1450 and peg.1451 and peg.1511 and peg.1512 and peg.1496 and peg.247 and peg.248 and peg.249 and peg.1544 and peg.2586 and peg.2587 and peg.1322 and peg.1472 and peg.53 and peg.2551 and peg.1779 and peg.1789 and peg.1327 and peg.2603 and peg.2604 and peg.2605 and peg.2606 and peg.2607 and peg.2608 and peg.2609 and peg.2610 and peg.2611 and peg.2612 and peg.2613 and peg.2614 and peg.2615 and peg.2616 and peg.2617 and peg.2618 and peg.2619 and peg.2620 and peg.2621 and peg.2622 and peg.2623 and peg.235 and peg.237 and peg.1532 and peg.1534) or (peg.1746 and peg.1747 and peg.1748 and peg.226 and peg.2644 and peg.2645 and peg.1213 and peg.1214 and peg.1775 and peg.1776 and peg.2538 and peg.1887 and peg.1551 and peg.2189 and peg.1588 and peg.1590 and peg.1461 and peg.217 and peg.1815 and peg.2845 and peg.2595 and peg.2597 and peg.2598 and peg.2599 and peg.1808 and peg.1650 and peg.1652 and peg.2038 and peg.2736 and peg.1311 and peg.44 and peg.46 and peg.2010 and peg.175 and peg.1450 and peg.1451 and peg.1511 and peg.1512 and peg.1496 and peg.247 and peg.248 and peg.249 and peg.1544 and peg.2586 and peg.2587 and peg.1322 and peg.1472 and peg.53 and peg.2551 and peg.1779 and peg.1789 and peg.1327 and peg.2603 and peg.2604 and peg.2605 and peg.2606 and peg.2607 and peg.2608 and peg.2609 and peg.2610 and peg.2611 and peg.2612 and peg.2613 and peg.2614 and peg.2615 and peg.2616 and peg.2617 and peg.2618 and peg.2619 and peg.2620 and peg.2621 and peg.2622 and peg.2623 and peg.235 and peg.237 and peg.1532 and peg.1534)

2. DNA replication
   -> DNA replication  (cytosol)
   Genes: (peg.1312 and peg.1278 and peg.1279 and peg.1816 and peg.54 and peg.1473 and peg.1941 and peg.1942 and peg.1267 and peg.1750 and peg.2941 and peg.1925 and peg.1 and peg.2 and peg.162 and peg.2693 and peg.1447 and peg.1552 and peg.1796 and peg.6 and peg.7 and peg.45) or (peg.1566 and peg.1278 and peg.1279 and peg.1816 and peg.54 and peg.1473 and peg.1941 and peg.1942 and peg.1267 and peg.1750 and peg.2941 and peg.1925 and peg.1 and peg.2 and peg.162 and peg.2693 and peg.1447 and peg.1552 and peg.1796 and peg.6 and peg.7 and peg.45) or (peg.1312 and peg.1278 and peg.1279 and peg.1816 and peg.54 and peg.1473 and peg.1941 and peg.1942 and peg.1267 and peg.1750 and peg.2941 and peg.1925 and peg.1 and peg.2 and peg.162 and peg.2693 and peg.1447 and peg.1552 and peg.1796 and peg.6 and peg.7 and peg.2513) or (peg.1566 and peg.1278 and peg.1279 and peg.1816 and peg.54 and peg.1473 and peg.1941 and peg.1942 and peg.1267 and peg.1750 and peg.2941 and peg.1925 and peg.1 and peg.2 and peg.162 and peg.2693 and peg.1447 and peg.1552 and peg.1796 and peg.6 and peg.7 and peg.2513)

3. RNA transcription
   -> RNA transcription  (cytosol)
   Genes: peg.1446 and peg.256 and peg.257 and peg.1504 and peg.1784 and peg.285 and peg.286 and peg.1797 and peg.1314 and peg.1896 and peg.2844 and peg.2596 and peg.927